One subsystem of CS_bin_20_pep (JianfengLiu1/Biohydrogen_GEMs_iMeta), a genome-scale metabolic model of an organism or community that the file does not name: 1 reaction.
The model file names no subsystems; reactions are grouped by the subsystem or pathway that their identifiers have in BiGG, VMH, KEGG or MetaCyc, so a group may be only a fragment of its pathway.

Boundary reactions, cytosol, leaves the system: 4-Hydroxy-benzyl alcohol.

Subsystem: Intracellular demand